Achromobacter xylosoxidans GCA_001299095.1 (cristalzucsd/Achromobacter_xylosoxidans): Transport, Inner Membrane (part 2 of 2)
Organism: Achromobacter xylosoxidans
257 reactions and 216 genes.
The model file names no subsystems; reactions are grouped by the subsystem or pathway that their identifiers have in BiGG, VMH, KEGG or MetaCyc, so a group may be only a fragment of its pathway.

131. Quinate transport (periplasm)
   Quinate [periplasm] <-> Quinate [cytoplasm]

132. Cystine efflux transport
   L Cystine [cytoplasm] -> L Cystine [periplasm]
   Genes: G_CUI41818__46__1

133. 4-hydroxybenzoate transport out via antiporter
   H+ [periplasm] + 4-Hydroxybenzoate [cytoplasm] -> H+ [cytoplasm] + 4-Hydroxybenzoate [periplasm]
   Genes: G_CUI60566__46__1

134. L-isoleucine reversible transport via proton symport (periplasm)
   H+ [periplasm] + L-Isoleucine [periplasm] -> H+ [cytoplasm] + L-Isoleucine [cytoplasm]

135. 1-O-methyl-Beta-D-glucuronate transport via proton symport (periplasm)
   H+ [periplasm] + 1-O-methyl-Beta-D-glucuronate [periplasm] -> 1-O-methyl-Beta-D-glucuronate [cytoplasm] + H+ [cytoplasm]

136. Copper transport out via permease (no H+)
   Cu+ [cytoplasm] -> Cu+ [periplasm]
   Genes: G_CUJ08548__46__1 or G_CUJ42099__46__1 or G_CUJ04648__46__1 or G_CUJ42099__46__1 or G_CUJ30776__46__1 or G_CUJ28937__46__1 or G_CUJ28937__46__1

137. Uric acid transporter
   H+ [periplasm] + Urate [periplasm] -> H+ [cytoplasm] + Urate [cytoplasm]
   Genes: G_CUI74882__46__1 or G_CUJ14479__46__1

138. L-valine reversible transport via proton symport (periplasm)
   L-Valine [periplasm] + H+ [periplasm] -> H+ [cytoplasm] + L-Valine [cytoplasm]

139. (S)-Propane-1,2-diol facilitated transport (periplasm)
   (S)-Propane-1,2-diol [periplasm] <-> (S)-Propane-1,2-diol [cytoplasm]

140. Fumarate transport via proton symport (3 H) (periplasm)
   Fumarate [periplasm] + 3 H+ [periplasm] -> 3 H+ [cytoplasm] + Fumarate [cytoplasm]

141. 2-Acyl-sn-glycero-3-phosphatidate (n-C14:1) transporter via facilitated diffusion (periplasm)
   2-tetradec-7-enoyl-sn-glycerol 3-phosphate [periplasm] -> 2-tetradec-7-enoyl-sn-glycerol 3-phosphate [cytoplasm]
   Genes: G_CUI40122__46__1

142. 2-Acyl-sn-glycero-3-phosphatidate (n-C18:0) transporter via facilitated diffusion (periplasm)
   2-octadecanoyl-sn-glycerol 3-phosphate [periplasm] -> 2-octadecanoyl-sn-glycerol 3-phosphate [cytoplasm]
   Genes: G_CUI40122__46__1

143. 2-Acyl-sn-glycero-3-phosphatidate (n-C16:0) transporter via facilitated diffusion (periplasm)
   2-hexadecanoyl-sn-glycerol 3-phosphate [periplasm] -> 2-hexadecanoyl-sn-glycerol 3-phosphate [cytoplasm]
   Genes: G_CUI40122__46__1

144. 2-Acyl-sn-glycero-3-phosphatidate (n-C14:0) transporter via facilitated diffusion (periplasm)
   2-tetradecanoyl-sn-glycerol 3-phosphate [periplasm] -> 2-tetradecanoyl-sn-glycerol 3-phosphate [cytoplasm]
   Genes: G_CUI40122__46__1

145. 2-Acyl-sn-glycero-3-phosphoethanolamine (n-C18:1) transporter via facilitated diffusion (periplasm)
   2-Acyl-sn-glycero-3-phosphoethanolamine (n-C18:1) [periplasm] -> 2-Acyl-sn-glycero-3-phosphoethanolamine (n-C18:1) [cytoplasm]
   Genes: G_CUI40122__46__1

146. 2-Acyl-sn-glycero-3-phosphoglycerol (n-C12:0) transporter via facilitated diffusion (periplasm)
   2-Acyl-sn-glycero-3-phosphoglycerol (n-C12:0) [periplasm] -> 2-Acyl-sn-glycero-3-phosphoglycerol (n-C12:0) [cytoplasm]
   Genes: G_CUI40122__46__1

147. 2-Acyl-sn-glycero-3-phosphatidate (n-C18:1) transporter via facilitated diffusion (periplasm)
   2-octadec-11-enoyl-sn-glycerol 3-phosphate [periplasm] -> 2-octadec-11-enoyl-sn-glycerol 3-phosphate [cytoplasm]
   Genes: G_CUI40122__46__1

148. 2-Acyl-sn-glycero-3-phosphatidate (n-C16:1) transporter via facilitated diffusion (periplasm)
   2-hexadec-9-enoyl-sn-glycerol 3-phosphate [periplasm] -> 2-hexadec-9-enoyl-sn-glycerol 3-phosphate [cytoplasm]
   Genes: G_CUI40122__46__1

149. 2-Acyl-sn-glycero-3-phosphoethanolamine (n-C16:1) transporter via facilitated diffusion (periplasm)
   2-Acyl-sn-glycero-3-phosphoethanolamine (n-C16:1) [periplasm] -> 2-Acyl-sn-glycero-3-phosphoethanolamine (n-C16:1) [cytoplasm]
   Genes: G_CUI40122__46__1

150. 2-Acyl-sn-glycero-3-phosphoethanolamine (n-C14:1) transporter via facilitated diffusion (periplasm)
   2-Acyl-sn-glycero-3-phosphoethanolamine (n-C14:1) [periplasm] -> 2-Acyl-sn-glycero-3-phosphoethanolamine (n-C14:1) [cytoplasm]
   Genes: G_CUI40122__46__1

151. 2-Acyl-sn-glycero-3-phosphoethanolamine (n-C18:0) transporter via facilitated diffusion (periplasm)
   2-Acyl-sn-glycero-3-phosphoethanolamine (n-C18:0) [periplasm] -> 2-Acyl-sn-glycero-3-phosphoethanolamine (n-C18:0) [cytoplasm]
   Genes: G_CUI40122__46__1

152. 2-Acyl-sn-glycero-3-phosphoethanolamine (n-C16:0) transporter via facilitated diffusion (periplasm)
   2-Acyl-sn-glycero-3-phosphoethanolamine (n-C16:0) [periplasm] -> 2-Acyl-sn-glycero-3-phosphoethanolamine (n-C16:0) [cytoplasm]
   Genes: G_CUI40122__46__1

153. 2-Acyl-sn-glycero-3-phosphoethanolamine (n-C14:0) transporter via facilitated diffusion (periplasm)
   2-Acyl-sn-glycero-3-phosphoethanolamine (n-C14:0) [periplasm] -> 2-Acyl-sn-glycero-3-phosphoethanolamine (n-C14:0) [cytoplasm]
   Genes: G_CUI40122__46__1

154. 2-Acyl-sn-glycero-3-phosphoglycerol (n-C16:0) transporter via facilitated diffusion (periplasm)
   2-Acyl-sn-glycero-3-phosphoglycerol (n-C16:0) [periplasm] -> 2-Acyl-sn-glycero-3-phosphoglycerol (n-C16:0) [cytoplasm]
   Genes: G_CUI40122__46__1

155. 2-Acyl-sn-glycero-3-phosphoglycerol (n-C14:0) transporter via facilitated diffusion (periplasm)
   2-Acyl-sn-glycero-3-phosphoglycerol (n-C14:0) [periplasm] -> 2-Acyl-sn-glycero-3-phosphoglycerol (n-C14:0) [cytoplasm]
   Genes: G_CUI40122__46__1

156. 2-Acyl-sn-glycero-3-phosphoglycerol (n-C18:1) transporter via facilitated diffusion (periplasm)
   2-Acyl-sn-glycero-3-phosphoglycerol (n-C18:1) [periplasm] -> 2-Acyl-sn-glycero-3-phosphoglycerol (n-C18:1) [cytoplasm]
   Genes: G_CUI40122__46__1

157. 2-Acyl-sn-glycero-3-phosphoglycerol (n-C16:1) transporter via facilitated diffusion (periplasm)
   2-Acyl-sn-glycero-3-phosphoglycerol (n-C16:1) [periplasm] -> 2-Acyl-sn-glycero-3-phosphoglycerol (n-C16:1) [cytoplasm]
   Genes: G_CUI40122__46__1

158. 2-Acyl-sn-glycero-3-phosphoglycerol (n-C14:1) transporter via facilitated diffusion (periplasm)
   2-Acyl-sn-glycero-3-phosphoglycerol (n-C14:1) [periplasm] -> 2-Acyl-sn-glycero-3-phosphoglycerol (n-C14:1) [cytoplasm]
   Genes: G_CUI40122__46__1

159. 2-Acyl-sn-glycero-3-phosphoglycerol (n-C18:0) transporter via facilitated diffusion (periplasm)
   2-Acyl-sn-glycero-3-phosphoglycerol (n-C18:0) [periplasm] -> 2-Acyl-sn-glycero-3-phosphoglycerol (n-C18:0) [cytoplasm]
   Genes: G_CUI40122__46__1

160. 2-Acyl-sn-glycero-3-phosphatidate (n-C12:0) transporter via facilitated diffusion (periplasm)
   2-dodecanoyl-sn-glycerol 3-phosphate [periplasm] -> 2-dodecanoyl-sn-glycerol 3-phosphate [cytoplasm]
   Genes: G_CUI40122__46__1

161. 2-Acyl-sn-glycero-3-phosphoethanolamine (n-C12:0) transporter via facilitated diffusion (periplasm)
   2-Acyl-sn-glycero-3-phosphoethanolamine (n-C12:0) [periplasm] -> 2-Acyl-sn-glycero-3-phosphoethanolamine (n-C12:0) [cytoplasm]
   Genes: G_CUI40122__46__1

162. Manganese (Mn+2) transport in via proton symport (periplasm)
   H+ [periplasm] + Manganese [periplasm] -> H+ [cytoplasm] + Manganese [cytoplasm]
   Genes: G_CUI90064__46__1

163. 3-phenylpropionate transport via proton symport, reversible (periplasm)
   Phenylpropanoate [periplasm] + H+ [periplasm] <-> H+ [cytoplasm] + Phenylpropanoate [cytoplasm]
   Genes: G_CUI59976__46__1

164. Transport of poly-?-1,6-N-acetyl-D-glucosamine (poly-?-1,6-N-acetyl-D-glucosamine synthase)
   Poly-?-1,6-N-acetyl-D-glucosamine [cytoplasm] -> Poly-?-1,6-N-acetyl-D-glucosamine [periplasm]
   Genes: G_CUJ20799__46__1

165. Coprogen transport via ABC system (periplasm)
   ATP [cytoplasm] + H2O [cytoplasm] + Coprogen [periplasm] -> H+ [cytoplasm] + ADP [cytoplasm] + Phosphate [cytoplasm] + Coprogen [cytoplasm]
   Genes: G_CUJ26508__46__1 and G_CUI58023__46__1

166. Xanthosine transport via proton symport (periplasm)
   H+ [periplasm] + Xanthosine [periplasm] <-> H+ [cytoplasm] + Xanthosine [cytoplasm]
   Genes: G_CUI77021__46__1

167. L-galactonate transport via proton symport (periplasm)
   H+ [periplasm] + L-Galactonate [periplasm] -> H+ [cytoplasm] + L-Galactonate [cytoplasm]
   Genes: G_CUJ14662__46__1

168. D-galactonate transport via proton symport (periplasm)
   H+ [periplasm] + D-Galactonate [periplasm] -> H+ [cytoplasm] + D-Galactonate [cytoplasm]
   Genes: G_CUJ14662__46__1

169. D-glucarate transport via proton symport, reversible (periplasm)
   H+ [periplasm] + D-Glucarate [periplasm] <-> H+ [cytoplasm] + D-Glucarate [cytoplasm]
   Genes: G_CUJ14662__46__1

170. D-glycerate transport via proton symport, reversible (periplasm)
   H+ [periplasm] + (R)-Glycerate [periplasm] <-> H+ [cytoplasm] + (R)-Glycerate [cytoplasm]
   Genes: G_CUJ14662__46__1 or G_CUJ14662__46__1

171. D-galactarte transport via proton symport, reversible (periplasm)
   H+ [periplasm] + D-Galactarate [periplasm] <-> H+ [cytoplasm] + D-Galactarate [cytoplasm]
   Genes: G_CUJ14662__46__1

172. Thiamine transport via ABC system (periplasm)
   ATP [cytoplasm] + H2O [cytoplasm] + Thiamin [periplasm] -> H+ [cytoplasm] + ADP [cytoplasm] + Phosphate [cytoplasm] + Thiamin [cytoplasm]
   Genes: G_CUI77153__46__1

173. D-xylose transport via ABC system (periplasm)
   ATP [cytoplasm] + D-Xylose [periplasm] + H2O [cytoplasm] -> H+ [cytoplasm] + ADP [cytoplasm] + Phosphate [cytoplasm] + D-Xylose [cytoplasm]
   Genes: G_CUJ34400__46__1 and G_CUJ34415__46__1 and G_CUJ34430__46__1

174. D-allose transport via ABC system (periplasm)
   D-Allose [periplasm] + ATP [cytoplasm] + H2O [cytoplasm] -> H+ [cytoplasm] + D-Allose [cytoplasm] + ADP [cytoplasm] + Phosphate [cytoplasm]
   Genes: G_CUJ34415__46__1

175. Na+/Proline-L symporter (periplasm)
   Sodium [periplasm] + L-Proline [periplasm] -> L-Proline [cytoplasm] + Sodium [cytoplasm]
   Genes: G_CUJ03151__46__1

176. Adenosylcobalamin transport via ABC system (periplasm)
   ATP [cytoplasm] + Adenosylcobalamin [periplasm] + H2O [cytoplasm] -> Adenosylcobalamin [cytoplasm] + H+ [cytoplasm] + ADP [cytoplasm] + Phosphate [cytoplasm]
   Genes: G_CUJ26508__46__1 and G_CUJ26495__46__1

177. D-ribose transport via ABC system (periplasm), EC 3.6.3.17
   ATP [cytoplasm] + D-Ribose [periplasm] + H2O [cytoplasm] -> H+ [cytoplasm] + D-Ribose [cytoplasm] + ADP [cytoplasm] + Phosphate [cytoplasm]
   Genes: G_CUJ34430__46__1 and G_CUJ34415__46__1

178. D-galactose transport via ABC system (periplasm), EC 3.6.3.17
   D-Galactose [periplasm] + ATP [cytoplasm] + H2O [cytoplasm] -> H+ [cytoplasm] + ADP [cytoplasm] + Phosphate [cytoplasm] + D-Galactose [cytoplasm]
   Genes: G_CUJ34430__46__1 and G_CUJ34415__46__1

179. Arsenite efflux via ATP hydrolysis (periplasm), EC 3.6.3.16
   Arsenite [cytoplasm] + ATP [cytoplasm] + H2O [cytoplasm] -> H+ [cytoplasm] + ADP [cytoplasm] + Phosphate [cytoplasm] + Arsenite [periplasm]
   Genes: G_CUJ32158__46__1

180. D-glucose transport via ABC system (periplasm), EC 3.6.3.17
   ATP [cytoplasm] + H2O [cytoplasm] + D-Glucose [periplasm] -> H+ [cytoplasm] + ADP [cytoplasm] + Phosphate [cytoplasm] + D-Glucose [cytoplasm]
   Genes: G_CUJ34415__46__1 and G_CUJ34430__46__1

181. Orotate transport via proton symport (2 H) (periplasm)
   2 H+ [periplasm] + Orotate [periplasm] -> 2 H+ [cytoplasm] + Orotate [cytoplasm]
   Genes: G_CUI70116__46__1

182. Autoinducer-2 ABC transporter
   (2R,4S)-2-methyl-2,3,3,4-tetrahydroxytetrahydrofuran [periplasm] + ATP [cytoplasm] + H2O [cytoplasm] -> H+ [cytoplasm] + (2R,4S)-2-methyl-2,3,3,4-tetrahydroxytetrahydrofuran [cytoplasm] + ADP [cytoplasm] + Phosphate [cytoplasm]
   Genes: G_CUJ34415__46__1

183. Allantoin transport in via proton symport (periplasm)
   H+ [periplasm] + Allantoin [periplasm] <-> H+ [cytoplasm] + Allantoin [cytoplasm]
   Genes: G_CUJ16838__46__1

184. Cyanate transport via proton symport (periplasm)
   H+ [periplasm] + Cyanate [periplasm] -> H+ [cytoplasm] + Cyanate [cytoplasm]
   Genes: G_CUI71313__46__1

185. Deoxyuridine transport in via proton symport (periplasm)
   H+ [periplasm] + Deoxyuridine [periplasm] -> Deoxyuridine [cytoplasm] + H+ [cytoplasm]
   Genes: G_CUI91765__46__1

186. L-xylulose transport in via proton symport (periplasm)
   H+ [periplasm] + L-Xylulose [periplasm] -> H+ [cytoplasm] + L-Xylulose [cytoplasm]
   Genes: G_CUI67140__46__1 and G_CUJ43146__46__1 and G_CUJ43160__46__1

187. Deoxyinosine transport in via proton symport (periplasm)
   Deoxyinosine [periplasm] + H+ [periplasm] -> H+ [cytoplasm] + Deoxyinosine [cytoplasm]
   Genes: G_CUI92558__46__1

188. Ethanesulfonate transport via ABC system (periplasm)
   ATP [cytoplasm] + H2O [cytoplasm] + Ethanesulfonate [periplasm] -> H+ [cytoplasm] + ADP [cytoplasm] + Phosphate [cytoplasm] + Ethanesulfonate [cytoplasm]
   Genes: G_CUJ39020__46__1 and G_CUJ39098__46__1 and G_CUJ39127__46__1

189. Methylpshophonic acid abc transporter
   Methylphosphonic acid [periplasm] + ATP [cytoplasm] + H2O [cytoplasm] -> H+ [cytoplasm] + Methylphosphonic acid [cytoplasm] + ADP [cytoplasm] + Phosphate [cytoplasm]
   Genes: G_CUI73040__46__1 and G_CUI73008__46__1 and (G_CUI73027__46__1 or G_CUI73027__46__1)

190. Maltose transport via ABC system (periplasm), EC 3.6.3.19
   Maltose [periplasm] + ATP [cytoplasm] + H2O [cytoplasm] -> H+ [cytoplasm] + Maltose [cytoplasm] + ADP [cytoplasm] + Phosphate [cytoplasm]
   Genes: G_CUJ06570__46__1 and G_CUJ40605__46__1 and G_CUJ40622__46__1 and G_CUI26301__46__1 and G_CUI26331__46__1 and G_CUI38628__46__1 and G_CUJ36105__46__1 and G_CUJ21003__46__1 and G_CUI59060__46__1 and G_CUI57406__46__1 and G_CUI97855__46__1 and G_CUI63761__46__1 and G_CUI74812__46__1 and G_CUI74564__46__1 and G_CUJ12547__46__1 and G_CUJ12525__46__1

191. Maltohexaose transport via ABC system (periplasm)
   ATP [cytoplasm] + H2O [cytoplasm] + Maltohexaose [periplasm] -> H+ [cytoplasm] + ADP [cytoplasm] + Phosphate [cytoplasm] + Maltohexaose [cytoplasm]
   Genes: G_CUJ06570__46__1 and G_CUJ40605__46__1 and G_CUJ40622__46__1 and G_CUI26301__46__1 and G_CUI26331__46__1 and G_CUI38628__46__1 and G_CUJ36105__46__1 and G_CUJ21003__46__1 and G_CUI59060__46__1 and G_CUI57406__46__1 and G_CUI97855__46__1 and G_CUI63761__46__1 and G_CUI74812__46__1 and G_CUI74564__46__1 and G_CUJ12547__46__1 and G_CUJ12525__46__1

192. Maltotriose transport via ABC system (periplasm), EC 3.6.3
   ATP [cytoplasm] + Maltotriose [periplasm] + H2O [cytoplasm] -> H+ [cytoplasm] + ADP [cytoplasm] + Phosphate [cytoplasm] + Maltotriose [cytoplasm]
   Genes: G_CUJ06570__46__1 and G_CUJ40605__46__1 and G_CUJ40622__46__1 and G_CUI26301__46__1 and G_CUI26331__46__1 and G_CUI38628__46__1 and G_CUJ36105__46__1 and G_CUJ21003__46__1 and G_CUI59060__46__1 and G_CUI57406__46__1 and G_CUI97855__46__1 and G_CUI63761__46__1 and G_CUI74812__46__1 and G_CUI74564__46__1 and G_CUJ12547__46__1 and G_CUJ12525__46__1

193. Maltotetraose transport via ABC system (periplasm), EC 3.6.3
   Maltotetraose [periplasm] + ATP [cytoplasm] + H2O [cytoplasm] -> H+ [cytoplasm] + ADP [cytoplasm] + Phosphate [cytoplasm] + Maltotetraose [cytoplasm]
   Genes: G_CUJ06570__46__1 and G_CUJ40605__46__1 and G_CUJ40622__46__1 and G_CUI26301__46__1 and G_CUI26331__46__1 and G_CUI38628__46__1 and G_CUJ36105__46__1 and G_CUJ21003__46__1 and G_CUI59060__46__1 and G_CUI57406__46__1 and G_CUI97855__46__1 and G_CUI63761__46__1 and G_CUI74812__46__1 and G_CUI74564__46__1 and G_CUJ12547__46__1 and G_CUJ12525__46__1

194. D-xylose transport in via proton symport (periplasm)
   H+ [periplasm] + D-Xylose [periplasm] -> H+ [cytoplasm] + D-Xylose [cytoplasm]
   Genes: G_CUI63539__46__1

195. Thiol:disulfide reductase (DsbC)
   Fused thiol:disulfide interchange protein (reduced) [cytoplasm] + Protein disulfide isomerase II (oxidized) [periplasm] -> Fused thiol:disulfide interchange protein (oxidized) [cytoplasm] + Protein disulfide isomerase II (reduced) [periplasm]
   Genes: G_CUJ38398__46__1

196. Protoheme transport via ABC system (periplasm), EC 3.6.3.41
   ATP [cytoplasm] + H2O [cytoplasm] + Protoheme [cytoplasm] -> H+ [cytoplasm] + Protoheme [periplasm] + ADP [cytoplasm] + Phosphate [cytoplasm]
   Genes: (G_CUJ11644__46__1 or G_CUJ11628__46__1) and G_CUJ11591__46__1 and G_CUJ11613__46__1 and G_CUJ11628__46__1

197. Guanosine transport out via proton antiport (periplasm)
   H+ [periplasm] + Guanosine [cytoplasm] -> H+ [cytoplasm] + Guanosine [periplasm]
   Genes: G_CUJ10261__46__1

198. Sn-Glycerol 2-phosphate transport via ABC system (periplasm)
   ATP [cytoplasm] + Glycerol 2-phosphate [periplasm] + H2O [cytoplasm] -> H+ [cytoplasm] + ADP [cytoplasm] + Phosphate [cytoplasm] + Glycerol 2-phosphate [cytoplasm]
   Genes: G_CUJ00150__46__1 and G_CUJ00102__46__1 and G_CUJ00124__46__1 and G_CUJ00132__46__1

199. Sn-glycerol-3-phosphoserine transport via ABC system (periplasm)
   ATP [cytoplasm] + H2O [cytoplasm] + Glycerophosphoserine [periplasm] -> Glycerophosphoserine [cytoplasm] + H+ [cytoplasm] + ADP [cytoplasm] + Phosphate [cytoplasm]
   Genes: G_CUJ00150__46__1 and G_CUJ00102__46__1 and G_CUJ00124__46__1 and G_CUJ00132__46__1

200. Sn-glycerol-3-phosphoethanolamine transport via ABC system (periplasm)
   ATP [cytoplasm] + H2O [cytoplasm] + Sn-Glycero-3-phospho-1-inositol [periplasm] -> H+ [cytoplasm] + ADP [cytoplasm] + Phosphate [cytoplasm] + Sn-Glycero-3-phospho-1-inositol [cytoplasm]
   Genes: G_CUJ00150__46__1 and G_CUJ00102__46__1 and G_CUJ00124__46__1 and G_CUJ00132__46__1

201. Sn-glycerol-3-phosphoglycerol transport via ABC system (periplasm)
   ATP [cytoplasm] + H2O [cytoplasm] + Glycerophosphoglycerol [periplasm] -> Glycerophosphoglycerol [cytoplasm] + H+ [cytoplasm] + ADP [cytoplasm] + Phosphate [cytoplasm]
   Genes: G_CUJ00150__46__1 and G_CUJ00102__46__1 and G_CUJ00124__46__1 and G_CUJ00132__46__1

202. Sn-Glycerol 3-phosphate transport via ABC system (periplasm), EC 3.6.3.20
   ATP [cytoplasm] + H2O [cytoplasm] + Glycerol 3-phosphate [periplasm] -> H+ [cytoplasm] + Glycerol 3-phosphate [cytoplasm] + ADP [cytoplasm] + Phosphate [cytoplasm]
   Genes: G_CUJ00150__46__1 and G_CUJ00102__46__1 and G_CUJ00124__46__1 and G_CUJ00132__46__1

203. 1,4-alpha-D-glucan transport via ABC system (periplasm)
   1,4-alpha-D-glucan [periplasm] + ATP [cytoplasm] + H2O [cytoplasm] -> H+ [cytoplasm] + ADP [cytoplasm] + Phosphate [cytoplasm] + 1,4-alpha-D-glucan [cytoplasm]
   Genes: G_CUJ00102__46__1 and G_CUJ00132__46__1

204. L-ascorbate transport via PEP:Pyr PTS (periplasm)
   Phosphoenolpyruvate [cytoplasm] + L-Ascorbate [periplasm] -> L-ascorbate-6-phosphate [cytoplasm] + Pyruvate [cytoplasm]
   Genes: G_CUJ22267__46__1

205. D-fructose transport via PEP:Pyr PTS (periplasm)
   Phosphoenolpyruvate [cytoplasm] + D-Fructose [periplasm] -> D-Fructose 1-phosphate [cytoplasm] + Pyruvate [cytoplasm]
   Genes: G_CUJ22267__46__1 and G_CUJ22282__46__1

206. 2-O-alpha-mannosyl-D-glycerate transport via PEP:Pyr PTS (periplasm)
   Phosphoenolpyruvate [cytoplasm] + 2(alpha-D-Mannosyl)-D-glycerate [periplasm] -> 2(alpha-D-Mannosyl-6-phosphate)-D-glycerate [cytoplasm] + Pyruvate [cytoplasm]
   Genes: G_CUI82796__46__1 and G_CUJ22267__46__1

207. Mannitol transport via PEP:Pyr PTS (periplasm)
   Phosphoenolpyruvate [cytoplasm] + D-Mannitol [periplasm] -> D-Mannitol 1-phosphate [cytoplasm] + Pyruvate [cytoplasm]
   Genes: G_CUJ22267__46__1

208. D-glucose transport via PEP:Pyr PTS (periplasm)
   Phosphoenolpyruvate [cytoplasm] + D-Glucose [periplasm] -> D-Glucose 6-phosphate [cytoplasm] + Pyruvate [cytoplasm]
   Genes: G_CUJ22267__46__1

209. N-acetylmuramate transport via PEP:Pyr PTS (periplasm)
   Phosphoenolpyruvate [cytoplasm] + N-Acetylmuramate [periplasm] -> N-acetylmuramate 6-phosphate [cytoplasm] + Pyruvate [cytoplasm]
   Genes: G_CUJ22267__46__1

210. D-mannose transport via PEP:Pyr PTS (periplasm)
   D-Mannose [periplasm] + Phosphoenolpyruvate [cytoplasm] -> D-Mannose 6-phosphate [cytoplasm] + Pyruvate [cytoplasm]
   Genes: G_CUJ22267__46__1

211. Maltose transport via PEP:Pyr PTS (periplasm)
   Maltose [periplasm] + Phosphoenolpyruvate [cytoplasm] -> Maltose 6'-phosphate [cytoplasm] + Pyruvate [cytoplasm]
   Genes: G_CUJ22267__46__1

212. Fructose transport via PEP:Pyr PTS (f6p generating) (periplasm)
   Phosphoenolpyruvate [cytoplasm] + D-Fructose [periplasm] -> D-Fructose 6-phosphate [cytoplasm] + Pyruvate [cytoplasm]
   Genes: G_CUJ22267__46__1

213. D-glucosamine transport via PEP:Pyr PTS (periplasm)
   Phosphoenolpyruvate [cytoplasm] + D-Glucosamine [periplasm] -> D-Glucosamine 6-phosphate [cytoplasm] + Pyruvate [cytoplasm]
   Genes: G_CUJ22267__46__1

214. 2-Deoxy-D-glucose transport via PEP:Pyr PTS (periplasm)
   Phosphoenolpyruvate [cytoplasm] + 2 Deoxy D glucose [periplasm] -> 2 Deoxy D glucose 6 phosphate [cytoplasm] + Pyruvate [cytoplasm]
   Genes: G_CUJ22267__46__1

215. Arbutin transport via PEP:Pyr PTS (periplasm)
   Phosphoenolpyruvate [cytoplasm] + Arbutin [periplasm] -> Arbutin 6-phosphate [cytoplasm] + Pyruvate [cytoplasm]
   Genes: G_CUJ22267__46__1

216. Cellobiose transport via PEPPyr PTS
   Phosphoenolpyruvate [cytoplasm] + Cellobiose [extracellular] -> 6-Phospho-beta-D-glucosyl-(1,4)-D-glucose [cytoplasm] + Pyruvate [cytoplasm]
   Genes: G_CUJ22267__46__1 and G_CUI71424__46__1

217. Chitobiose transport via PEP:Pyr PTS (periplasm)
   N,N'-diacetylchitobiose [periplasm] + Phosphoenolpyruvate [cytoplasm] -> Diacetylchitobiose-6-phosphate [cytoplasm] + Pyruvate [cytoplasm]
   Genes: G_CUJ22267__46__1 and G_CUI71424__46__1

218. D-alanyl-D-alanine (DalaDala) transport via ABC system (periplasm)
   D-Alanyl-D-alanine [periplasm] + ATP [cytoplasm] + H2O [cytoplasm] -> H+ [cytoplasm] + ADP [cytoplasm] + Phosphate [cytoplasm] + D-Alanyl-D-alanine [cytoplasm]

219. D-alanine transport in via proton symport (periplasm)
   H+ [periplasm] + D-Alanine [periplasm] -> H+ [cytoplasm] + D-Alanine [cytoplasm]

220. L-threonine transport via ABC system (periplasm)
   ATP [cytoplasm] + L-Threonine [periplasm] + H2O [cytoplasm] -> L-Threonine [cytoplasm] + H+ [cytoplasm] + ADP [cytoplasm] + Phosphate [cytoplasm]
   Genes: (G_CUI47010__46__1 or G_CUJ00282__46__1 or G_CUJ00282__46__1 or G_CUI98800__46__1 or G_CUI90210__46__1 or G_CUI85348__46__1 or G_CUI84775__46__1) and (G_CUJ00262__46__1 or G_CUI98781__46__1 or G_CUI90232__46__1 or G_CUJ34665__46__1 or G_CUI85359__46__1 or G_CUI84791__46__1) and (G_CUJ00244__46__1 or G_CUI90252__46__1 or G_CUI85377__46__1) and (G_CUJ00228__46__1 or G_CUI90274__46__1 or G_CUI85390__46__1) and (G_CUJ00211__46__1 or G_CUJ00009__46__1)

221. L-threonine efflux transport via proton antiport (periplasm)
   L-Threonine [cytoplasm] + H+ [periplasm] -> H+ [cytoplasm] + L-Threonine [periplasm]
   Genes: G_CUI84324__46__1

222. L-threonine  via sodium symport (periplasm)
   Sodium [periplasm] + L-Threonine [periplasm] -> L-Threonine [cytoplasm] + Sodium [cytoplasm]
   Genes: G_CUI55728__46__1

223. L-threonine reversible transport via proton symport (periplasm)
   H+ [periplasm] + L-Threonine [periplasm] -> L-Threonine [cytoplasm] + H+ [cytoplasm]
   Genes: G_CUJ10120__46__1 or G_CUI95636__46__1

224. L-arginine transport via ABC system (periplasm), EC 3.6.3.21
   ATP [cytoplasm] + H2O [cytoplasm] + L-Arginine [periplasm] -> H+ [cytoplasm] + L-Arginine [cytoplasm] + ADP [cytoplasm] + Phosphate [cytoplasm]
   Genes: (G_CUI96297__46__1 and G_CUJ26831__46__1 and G_CUJ26819__46__1) or (G_CUI89945__46__1 and G_CUJ26831__46__1 and G_CUI58047__46__1 and G_CUI96297__46__1 and G_CUI58033__46__1)

225. L-arginine transport out via proton antiport (cytoplasm to periplasm)
   L-Arginine [cytoplasm] + H+ [periplasm] -> H+ [cytoplasm] + L-Arginine [periplasm]
   Genes: G_CUJ42603__46__1 or G_CUI82191__46__1

226. Arginine/agmatine antiport (periplasm)
   Agmatine [cytoplasm] + L-Arginine [periplasm] <-> L-Arginine [cytoplasm] + Agmatine [periplasm]
   Genes: G_CUI32009__46__1

227. Choline transport via ABC system (periplasm)
   ATP [cytoplasm] + Choline [periplasm] + H2O [cytoplasm] -> H+ [cytoplasm] + Choline [cytoplasm] + ADP [cytoplasm] + Phosphate [cytoplasm]
   Genes: G_CUJ34557__46__1 and G_CUJ34536__46__1 and G_CUJ34521__46__1

228. Choline transport via proton antiport (periplasm)
   H+ [periplasm] + Choline [cytoplasm] -> H+ [cytoplasm] + Choline [periplasm]
   Genes: G_CUI37286__46__1

229. Choline transport via proton symport (periplasm)
   H+ [periplasm] + Choline [periplasm] -> H+ [cytoplasm] + Choline [cytoplasm]
   Genes: G_CUI39203__46__1

230. L-cysteine export via ABC system (cytoplasm to periplasm), EC 3.6.3.21
   L-Cysteine [cytoplasm] + ATP [cytoplasm] + H2O [cytoplasm] -> H+ [cytoplasm] + ADP [cytoplasm] + Phosphate [cytoplasm] + L-Cysteine [periplasm]
   Genes: G_CUJ10346__46__1 and G_CUI83013__46__1

231. L-cysteine uptake via ABC system (periplasm), EC 3.6.3.21
   ATP [cytoplasm] + L-Cysteine [periplasm] + H2O [cytoplasm] -> H+ [cytoplasm] + ADP [cytoplasm] + Phosphate [cytoplasm] + L-Cysteine [cytoplasm]
   Genes: G_CUJ36277__46__1 and G_CUJ26819__46__1 and G_CUJ26831__46__1

232. L-cysteine export via facilitated transport
   L-Cysteine [cytoplasm] -> L-Cysteine [periplasm]
   Genes: G_CUI77435__46__1 or G_CUI82191__46__1 or G_CUJ06092__46__1 or G_CUJ05599__46__1 or G_CUJ05120__46__1 or G_CUI28976__46__1 or G_CUJ19933__46__1 or G_CUI93373__46__1 or G_CUJ31811__46__1 or G_CUI84376__46__1 or G_CUI83476__46__1 or G_CUI83476__46__1

233. Formate transport via diffusion (cytoplasm to periplasm)
   Formate [cytoplasm] -> Formate [periplasm]

234. Formate transport via proton symport (uptake only, periplasm)
   H+ [periplasm] + Formate [periplasm] -> H+ [cytoplasm] + Formate [cytoplasm]
   Genes: G_CUJ25755__46__1

235. L-leucine transport via ABC system (periplasm)
   ATP [cytoplasm] + H2O [cytoplasm] + L-Leucine [periplasm] -> H+ [cytoplasm] + ADP [cytoplasm] + Phosphate [cytoplasm] + L-Leucine [cytoplasm]
   Genes: (G_CUI47010__46__1 or G_CUJ00282__46__1 or G_CUJ00282__46__1 or G_CUI98800__46__1 or G_CUI90210__46__1 or G_CUI85348__46__1 or G_CUI84775__46__1) and (G_CUJ00262__46__1 or G_CUI98781__46__1 or G_CUI90232__46__1 or G_CUJ34665__46__1 or G_CUI85359__46__1 or G_CUI84791__46__1) and (G_CUJ00244__46__1 or G_CUI90252__46__1 or G_CUI85377__46__1) and (G_CUJ00228__46__1 or G_CUI90274__46__1 or G_CUI85390__46__1) and (G_CUJ00211__46__1 or G_CUJ00009__46__1)

236. L-leucine transport out via proton antiport (periplasm)
   H+ [periplasm] + L-Leucine [cytoplasm] -> H+ [cytoplasm] + L-Leucine [periplasm]
   Genes: G_CUJ31811__46__1

237. L-methionine transport via ABC system (periplasm)
   ATP [cytoplasm] + L-Methionine [periplasm] + H2O [cytoplasm] -> H+ [cytoplasm] + ADP [cytoplasm] + L-Methionine [cytoplasm] + Phosphate [cytoplasm]
   Genes: ((G_CUJ39148__46__1 or G_CUJ39035__46__1 or G_CUI30455__46__1 or G_CUJ00586__46__1 or G_CUI92826__46__1 or G_CUI84492__46__1 or G_CUI82561__46__1) and (G_CUJ39067__46__1 or G_CUI30425__46__1 or G_CUI30425__46__1)) or G_CUJ39051__46__1 or G_CUI30439__46__1 or G_CUI92789__46__1

238. L-methionine tranport out via proton antiport (periplasm)
   H+ [periplasm] + L-Methionine [cytoplasm] -> H+ [cytoplasm] + L-Methionine [periplasm]
   Genes: G_CUJ31811__46__1

239. L-serine via sodium symport (periplasm)
   Sodium [periplasm] + L-Serine [periplasm] -> L-Serine [cytoplasm] + Sodium [cytoplasm]

240. L-serine export via facilitated transport
   L-Serine [cytoplasm] -> L-Serine [periplasm]
   Genes: G_CUI77435__46__1

241. L-serine reversible transport via proton symport (periplasm)
   H+ [periplasm] + L-Serine [periplasm] -> H+ [cytoplasm] + L-Serine [cytoplasm]

242. Glycine betaine transport via ABC system (periplasm)
   ATP [cytoplasm] + H2O [cytoplasm] + Glycine betaine [periplasm] -> H+ [cytoplasm] + Glycine betaine [cytoplasm] + ADP [cytoplasm] + Phosphate [cytoplasm]
   Genes: G_CUJ34536__46__1

243. Glycine betaine transport via proton antiport (periplasm)
   Glycine betaine [cytoplasm] + H+ [periplasm] -> H+ [cytoplasm] + Glycine betaine [periplasm]
   Genes: G_CUJ34536__46__1

244. Glycine betaine transport via proton symport (periplasm)
   H+ [periplasm] + Glycine betaine [periplasm] -> H+ [cytoplasm] + Glycine betaine [cytoplasm]
   Genes: G_CUI39203__46__1

245. L-lysine transport via ABC system (periplasm), EC 3.6.3.21
   ATP [cytoplasm] + H2O [cytoplasm] + L-Lysine [periplasm] -> H+ [cytoplasm] + ADP [cytoplasm] + Phosphate [cytoplasm] + L-Lysine [cytoplasm]
   Genes: G_CUI89945__46__1 and G_CUJ26831__46__1 and G_CUJ26819__46__1

246. L-lysine transport out via proton antiport (cytoplasm to periplasm)
   H+ [periplasm] + L-Lysine [cytoplasm] -> H+ [cytoplasm] + L-Lysine [periplasm]
   Genes: G_CUJ42603__46__1 or G_CUI82191__46__1 or G_CUJ06092__46__1 or G_CUJ05599__46__1 or G_CUJ05120__46__1 or G_CUI28976__46__1 or G_CUJ19933__46__1 or G_CUI93373__46__1 or G_CUJ31811__46__1 or G_CUI84376__46__1 or G_CUI83476__46__1 or G_CUI83476__46__1

247. L-lysine transport in via proton symport (periplasm)
   H+ [periplasm] + L-Lysine [periplasm] -> H+ [cytoplasm] + L-Lysine [cytoplasm]
   Genes: G_CUI99286__46__1 or G_CUI60707__46__1

248. Spermidine transport via ABC system (periplasm), EC 3.6.3.31
   ATP [cytoplasm] + Spermidine [periplasm] + H2O [cytoplasm] -> H+ [cytoplasm] + ADP [cytoplasm] + Phosphate [cytoplasm] + Spermidine [cytoplasm]
   Genes: (G_CUI49567__46__1 and G_CUI49508__46__1 and G_CUJ42244__46__1 and G_CUI49525__46__1) or G_CUJ42261__46__1

249. Spermidine transport out via proton antiport (periplasm)
   H+ [periplasm] + Spermidine [cytoplasm] -> H+ [cytoplasm] + Spermidine [periplasm]
   Genes: G_CUI37286__46__1

250. Uracil transport in via proton symport (periplasm)
   H+ [periplasm] + Uracil [periplasm] -> H+ [cytoplasm] + Uracil [cytoplasm]
   Genes: G_CUI74882__46__1 or G_CUI74882__46__1

251. Uracil export via facillitated diffusion (periplasm)
   Uracil [cytoplasm] -> Uracil [periplasm]

252. Reduced glutathione via ABC system (periplasm)
   ATP [cytoplasm] + H2O [cytoplasm] + Reduced glutathione [periplasm] -> H+ [cytoplasm] + Reduced glutathione [cytoplasm] + ADP [cytoplasm] + Phosphate [cytoplasm]
   Genes: G_CUI42178__46__1 and G_CUI42143__46__1 and (G_CUI42106__46__1 or G_CUI42106__46__1 or G_CUI42106__46__1 or G_CUJ08137__46__1) and G_CUI42123__46__1

253. Glutathione export via ABC system (cytoplasm to periplasm)
   Reduced glutathione [cytoplasm] + ATP [cytoplasm] + H2O [cytoplasm] -> H+ [cytoplasm] + ADP [cytoplasm] + Phosphate [cytoplasm] + Reduced glutathione [periplasm]
   Genes: G_CUI83027__46__1 and (G_CUI83013__46__1 or G_CUI83013__46__1)

254. Glycine transport in via proton symport (periplasm)
   H+ [periplasm] + Glycine [periplasm] -> H+ [cytoplasm] + Glycine [cytoplasm]
   Genes: G_CUI39203__46__1

255. Glycine transport via facillitated diffusion
   Glycine [cytoplasm] <-> Glycine [periplasm]
   Genes: G_CUI89218__46__1

256. Inosine transport in via proton symport (periplasm)
   H+ [periplasm] + Inosine [periplasm] -> H+ [cytoplasm] + Inosine [cytoplasm]
   Genes: G_CUI77032__46__1 and G_CUI76961__46__1

257. Inosine transport out via proton antiport (perisplasm)
   H+ [periplasm] + Inosine [cytoplasm] -> H+ [cytoplasm] + Inosine [periplasm]
   Genes: G_CUJ10261__46__1